One subsystem of Path2Models BMID000000141599, a genome-scale metabolic model of Ailuropoda melanoleuca: 26 reactions and 38 genes.
The model assigns no subsystems; reactions are grouped by the KEGG pathway of their KEGG reaction, so a group may be only a fragment of its pathway. Arrows are two-way because the pipeline did not curate directions.

1. alpha-D-Glucose 6-phosphate ketol-isomerase, EC 5.3.1.9
   beta-D-fructofuranose 6-phosphate(2-) <-> alpha-D-glucose 6-phosphate(2-)  (intracellular)
   Genes: GPI

2. alpha-D-Glucose 1-phosphate 1,6-phosphomutase, EC 5.4.2.10, 5.4.2.2, 5.4.2.5, 5.4.2.6, 5.4.2.8
   alpha-D-glucose 6-phosphate(2-) <-> alpha-D-glucose 1-phosphate(2-)  (intracellular)
   Genes: PGM2 or PGM1

3. UTP:alpha-D-glucose-1-phosphate uridylyltransferase, EC 2.7.7.9
   H(+) + diphosphate(3-) + UDP-D-glucose(2-) <-> H(+) + UTP (3-) + alpha-D-glucose 1-phosphate(2-)  (intracellular)
   Genes: UGP2

4. UDP-glucose glucophosphohydrolase, EC 3.6.1.45, 3.6.1.8, 3.6.1.9
   H2O + UDP-D-glucose(2-) <-> 2 H(+) + UMP(2-) + alpha-D-glucose 1-phosphate(2-)  (intracellular)
   Genes: ENPP3 or ENPP1

5. 3-phospho-D-glyceroyl-phosphate:alpha-D-glucose-1-phosphate 6-phosphotransferase, EC 2.7.1.106
   H(+) + 3-phospho-D-glycerate + alpha-D-glucose 1,6-bisphosphate(4-) <-> 3-phosphonato-D-glyceroyl phosphate(4-) + alpha-D-glucose 1-phosphate(2-)  (intracellular)
   Genes: PGM2L1

6. 1,4-alpha-D-Glucan:orthophosphate alpha-D-glucosyltransferase, EC 2.4.1.1
   linear maltodextrin + alpha-D-glucose 1-phosphate(2-) <-> starch + phosphate  (intracellular)
   Genes: PYGB or PYGM or PYGL

7. Dextrin 6-alpha-D-glucanohydrolase, EC 3.2.1.33
   linear maltodextrin + alpha-D-glucose <-> starch + H2O  (intracellular)
   Genes: AGL

8. 1,4-alpha-D-Glucan:1,4-alpha-D-glucan 6-alpha-D-(1,4-alpha-D-glucano)-transferase, EC 2.4.1.18
   linear maltodextrin <-> starch  (intracellular)
   Genes: GBE1

9. 1,4-alpha-D-Glucan glucanohydrolase, EC 3.2.1.1
   starch <-> starch + H2O  (intracellular)
   Genes: LOC100465041

10. 1,4-alpha-D-Glucan glucohydrolase, EC 3.2.1.10, 3.2.1.3
   starch + H2O <-> starch + alpha-D-glucose  (intracellular)
   Genes: MGAM2 or MGAM or SI

11. ATP:alpha-D-glucose 6-phosphotransferase, EC 2.7.1.1, 2.7.1.2
   H(+) + alpha-D-glucose 6-phosphate(2-) + ADP <-> ATP + alpha-D-glucose  (intracellular)
   Genes: GCK or HK2 or HKDC1 or HK3 or HK1 or ADPGK or G6PC2 or G6PC1

12. alpha-D-Glucose 6-phosphate phosphohydrolase, EC 3.1.3.9
   H2O + alpha-D-glucose 6-phosphate(2-) <-> phosphate + alpha-D-glucose  (intracellular)
   Genes: G6PC2 or G6PC1 or HK2 or ADPGK or GCK or HKDC1 or HK3 or HK1

13. sucrose alpha-glucohydrolase, EC 3.2.1.20, 3.2.1.21, 3.2.1.22, 3.2.1.26, 3.2.1.48
   sucrose + H2O <-> beta-D-fructofuranose + alpha-D-glucose  (intracellular)
   Genes: MGAM2 or MGAM or GANC or GAA or SI or GCK

14. D-Glucoside glucohydrolase, EC 3.2.1.21
   H2O + D-glucoside <-> a primary alcohol + alpha-D-glucose  (intracellular)
   Genes: LOC100472495

15. beta-D-glucuronoside glucuronosohydrolase, EC 3.2.1.31
   acceptor beta-D-glucuronoside + H2O <-> D-glucopyranuronate + a primary alcohol  (intracellular)
   Genes: KL or GUSB

16. UDPglucuronate beta-D-glucuronosyltransferase (acceptor-unspecific), EC 2.4.1.17
   acceptor beta-D-glucuronoside + UDP <-> a primary alcohol + UDP-alpha-D-glucuronate(3-)  (intracellular)
   Genes: LOC100464709 or LOC100464961 or LOC100464961 or UGT2A1 or LOC100481084

17. UDP-glucose:NAD+ 6-oxidoreductase, EC 1.1.1.22
   H2O + UDP-D-glucose(2-) + 2 NAD(+) <-> 3 H(+) + 2 NADH(2-) + UDP-alpha-D-glucuronate(3-)  (intracellular)
   Genes: UGDH

18. UDP-D-glucuronate carboxy-lyase (UDP-D-xylose-forming), EC 4.1.1.35
   H(+) + UDP-alpha-D-glucuronate(3-) <-> CO(2) + UDP-alpha-D-xylose  (intracellular)
   Genes: UXS1

19. maltose glucohydrolase, EC 3.2.1.20
   maltose + H2O <-> 2 alpha-D-glucose  (intracellular)
   Genes: MGAM2 or MGAM or GANC or GAA or AGL

20. Isomaltose 6-alpha-D-glucanohydrolase, EC 3.2.1.10, 3.2.1.21
   H2O + isomaltose <-> D-glucopyranose + alpha-D-glucose  (intracellular)
   Genes: SI

21. alpha,alpha-trehalose glucohydrolase, EC 3.2.1.28
   alpha,alpha-trehalose + H2O <-> 2 D-glucopyranose  (intracellular)
   Genes: TREH

22. 1,4-alpha-D-Glucan:1,4-alpha-D-glucan 4-alpha-D-glycosyltransferase, EC 2.4.1.25
   maltose <-> D-glucopyranose + linear maltodextrin  (intracellular)
   Genes: AGL or MGAM2 or MGAM or GANC or GAA

23. UDP-glucose:glycogen 4-alpha-D-glucosyltransferase, EC 2.4.1.11
   UDP + linear maltodextrin <-> UDP-D-glucose(2-) + linear maltodextrin  (intracellular)
   Genes: GYS2 or GYS1

24. ATP:D-fructose 6-phosphotransferase, EC 2.7.1.1, 2.7.1.4
   H(+) + ADP + beta-D-fructofuranose 6-phosphate(2-) <-> beta-D-fructofuranose + ATP  (intracellular)
   Genes: HK2 or HKDC1 or HK3 or HK1

25. cellobiose glucohydrolase, EC 3.2.1.21
   H2O + cellobiose <-> 2 beta-D-glucose  (intracellular)
   Genes: LOC100472495

26. 1,4-beta-D-Glucan glucohydrolase, EC 3.2.1.21
   H2O + Cellulose <-> beta-D-glucose + Cellulose  (intracellular)
   Genes: LOC100472495

Subsystem: Starch and sucrose metabolism